Exchange in Yarrowia lipolytica
Subsystem of Genome-scale model of Yarrowia lipolytica W29 (yhong075-sketch/iyali26_gem), a genome-scale metabolic model of Yarrowia lipolytica. It holds 180 reactions and 1 gene.

1. raffinose invertase (R1711), EC 5.3.1.16
   raffinose + H2O => D-fructose + melibiose  (extracellular)
   Genes: COBRAProtein7 [YALI1F07827g]
   Rhea 15469, 15470; KEGG R04640; MetaNetX MNXR103169

Boundary reactions, extracellular, leaves the system: (1-3)-beta-D-glucan; (R)-carnitine; (R)-lactate; (R)-mevalonate; (R)-pantothenate; (R,R)-2,3-butanediol; (S)-lactate; (S)-malate; 1-(sn-glycero-3-phospho)-1D-myo-inositol; 1-acylglycerophosphocholine; 2'-deoxyadenosine; 2'-deoxyguanosine; 2'-deoxyinosine; 2'-deoxyuridine; 2-isopropylmalate; 2-oxoglutarate; 4-aminobenzoate; 5-aminolevulinate; 5-formyltetrahydrofolic acid; 7,8-diaminononanoate; 8-amino-7-oxononanoate; 9H-xanthine; acetaldehyde; acetate; adenine; adenosine 3',5'-bismonophosphate; adenosine; allantoate; allantoin; trehalose; alpha-D-glucosamine 6-phosphate; bicarbonate; choline; citrate; cytidine; cytosine; D-arabinose; D-fructose; D-galactose; D-galacturonate; D-glucitol; D-mannose; D-ribose; D-xylose; decanoate; deoxycytidine; dTTP; episterol; ergosterol; ethanol; ethanolamine; fecosterol; FMN; folate; formate; fumarate; gamma-aminobutyrate; glutathione disulfide; glutathione; glycerol; L-glycine; glycolaldehyde; glyoxylate; guanine; guanosine; hexadecanal; hypoxanthine; inosine; iron_Fe; isoamyl acetate; isoamylol; L-alanine; L-arabinitol; L-arabinose; L-arginine; L-asparagine; L-aspartate; L-cysteine; L-glucitol; L-glutamate; L-glutamine; L-histidine; L-homoserine; L-isoleucine; L-leucine; L-lysine; L-methionine; L-phenylalanine; L-proline; L-serine; L-sorbose; L-threonine; L-tryptophan; L-tyrosine; L-valine; lanosterol; laurate; maltose; myo-inositol; nicotinate; NMN; octanoate; ornithine; oxaloacetate; palmitate; palmitoleate; pectin; putrescine; pyruvate; riboflavin; S-adenosyl-L-methionine; S-methyl-L-methionine; sn-glycero-3-phosphocholine; spermidine; spermine; stearate; succinate; sucrose; sulphite; taurine; TDP; TMP; thymidine; uracil; urea; uridine; xanthosine; xylitol; zymosterol; 14-demethyllanosterol; ergosta-5,7,22,24(28)-tetraen-3beta-ol; butyrate; hexanoate; oleate; myristate; raffinose; melibiose; D-arabinitol; 2-Deoxy-D-Ribose; Palatinose; Salicin; 5-aminopentanoate; D-Glucosamine; (R)-3-Hydroxybutanoate; 5-Keto-D-Gluconic Acid; malonate; 3-oxalomalate; Dihydroxy-Acetone; N-Acetyl-D-Glucosamine; D-gluconate.

Boundary reactions, extracellular, leaves the system: 2-oxobutanoate; Gly-Asp; Propanoate; Gly_Glu; Ala-Gly; Gly-Pro; Indole 3 acetonitrile; alpha_Aminopropiononitrile; gamma Amino gamma cyanobutanoate; hexadecane; triolein; tributyrin; D-Limonene; 3-dehydroshikimate.

Boundary reactions, extracellular, both ways: ammonium; biotin; carbon dioxide; D-glucose; H+_p+1; oxygen; phosphate; potassium_K.H; pyridoxine; sodium_Na.H; sulphate; thiamine; H2O; Magnesium; pyridoxal.